One subsystem of iECO26_1355 (pascalaldo/bigg_models_data), a genome-scale metabolic model of an organism or community that the file does not name: 12 reactions and 39 genes.
The model file names no subsystems; reactions are grouped by the subsystem or pathway that their identifiers have in BiGG, VMH, KEGG or MetaCyc, so a group may be only a fragment of its pathway.

reaction | equation | compartment | EC | gene rule | PMID
acetate kinase | Acetate + ATP <-> Acetyl phosphate + ADP | cytosol | 2.7.2.1, 2.7.2.15 | ECO26_4220 or ECO26_3284 or ECO26_2687 | -
phosphotransacetylase | Acetyl-CoA + Phosphate <-> Acetyl phosphate + CoA | cytosol | 2.3.1.8 | ECO26_3285 or ECO26_3501 | -
acetyl-CoA synthetase | Acetate + ATP + CoA -> Acetyl-CoA + AMP + Diphosphate | cytosol | 6.2.1.1 | ECO26_5187 | -
acetaldehyde dehydrogenase (acetylating) | Acetaldehyde + CoA + NAD+ <-> Acetyl-CoA + H+ + NADH | cytosol | 1.2.1.10 | ECO26_0387 or ECO26_1752 | -
pyruvate synthase | CoA + 2 flavodoxin semi oxidized + Pyruvate <-> Acetyl-CoA + CO2 + 2 Flavodoxin reduced + H+ | cytosol | - | (ECO26_0749 and ECO26_1981) or (ECO26_3984 and ECO26_1981) | -
alcohol dehydrogenase (ethanol) | Ethanol + NAD+ <-> Acetaldehyde + H+ + NADH | cytosol | 1.1.1.1, 1.1.1.71 | ECO26_2076 or ECO26_1752 or ECO26_0392 | -
D-lactate dehydrogenase | D-Lactate + NAD+ <-> H+ + NADH + Pyruvate | cytosol | 1.1.1.28 | ECO26_3046 or ECO26_1984 | -
pyruvate formate lyase | CoA + Pyruvate -> Acetyl-CoA + Formate | cytosol | 2.3.1.54 | (ECO26_1028 and ECO26_1029) or (ECO26_1028 and ECO26_4219) or (ECO26_5068 and ECO26_5069) or ((ECO26_1028 and ECO26_1029) and ECO26_3626) | -
Formate-hydrogen lyase | Formate + H+ -> CO2 + H2 | cytosol | - | (ECO26_5197 and (ECO26_3527 and ECO26_3528 and ECO26_3529 and ECO26_3530 and ECO26_3531 and ECO26_3532 and ECO26_3533 and ECO26_3534 and hyfI and ECO26_3537)) or (ECO26_5197 and (ECO26_3784 and ECO26_3785 and ECO26_3533 and ECO26_3787 and ECO26_3788 and ECO26_3789)) | - Closed in the default model.
Pyruvate flavodoxin oxidoreductase | CoA + flavodoxin-oxidized + H+ + Pyruvate -> Acetyl-CoA + CO2 + flavodoxin-reduced | cytosol | 1.2.7.-, 1.2.7.1 | (ECO26_0749 and ECO26_1981) or (ECO26_3984 and ECO26_1981) | -
(S)-Malate:(acceptor) oxidoreductase | FAD + L-Malate -> FADH2 + Oxaloacetate | cytosol | 1.1.5.4 | ECO26_3137 | -
oxaloacetate decarboxylase | H+ + Oxaloacetate -> CO2 + Pyruvate | cytosol | 1.1.1.38, 1.1.1.40, 4.1.1.3 | ECO26_2688 | -

Subsystem: Pyruvate metabolism